iEcSMS35_1347 (pascalaldo/bigg_models_data): Exchange and demand reactions
Organism: an organism or community that the file does not name
219 reactions.

Boundary reactions, cytosol, leaves the system: p-Cresol; Aminoacetaldehyde; (2R,4S)-2-methyl-2,3,3,4-tetrahydroxytetrahydrofuran; Oxamate.

Boundary reactions, extracellular space, leaves the system: (R)-Propane-1,2-diol; (S)-Propane-1,2-diol; 1,4-alpha-D-glucan; 2',3'-Cyclic AMP; 2',3'-Cyclic CMP; 2',3'-Cyclic GMP; 2',3'-Cyclic UMP; 2,3-diaminopropionate; meso-2,6-Diaminoheptanedioate; 3,4-Dihydroxyphenylacetaldehyde; 3'-AMP; 3'-cmp; 3'-GMP; 3-hydroxycinnamic acid; 3-Hydroxypropanoate; 3-(3-hydroxy-phenyl)propionate; 3'-UMP; 5-Dehydro-D-gluconate; 5-Methylthio-D-ribose; L-alanine-D-glutamate; L-alanine-D-glutamate-meso-2,6-diaminoheptanedioate; L-alanine-D-glutamate-meso-2,6-diaminoheptanedioate-D-alanine; L-alanine-L-glutamate; N-Acetyl-D-galactosamine 1-phosphate; N-Acetyl-D-glucosamine 1-phosphate; N-Acetylmuramate; 4-Amino-4-deoxy-L-arabinose modified core oligosaccharide lipid A; O-Acetyl-L-serine; silver; Agmatine; beta-Alanine; D-Alanine; L-Alanine; D-Allose; N-Acetyl-D-glucosamine(anhydrous)N-Acetylmuramic acid; L-Arabinose; aerobactin minus Fe3; Aerobactin; L-Arginine; L-Ascorbate; L-Asparagine; L-Aspartate; Chloramphenicol; core oligosaccharide lipid A; core oligosaccharide lipid A diphosphate; coprogen; coprogen unloaded (no Fe(III)); D-Carnitine; Cu+; Hydrogen cyanide; D-Cysteine; L-Cysteine; Deoxyadenosine; dAMP; Decanoate (n-C10:0); dCMP; dGMP; Dihydroxyacetone; dIMP; doxorubicin; dUMP; (enterobacterial common antigen)x4 core oligosaccharide lipid A; phosphoethanolamine KDO(2)-lipid (A); Enterochelin; D-Fructose 6-phosphate; Fe(III)dicitrate; ferric 2,3-dihydroxybenzoylserine; Fe(III)hydroxamate; Fe(III)hydoxamate, unloaded; Ferrichrome minus Fe(III); Fe-enterobactin; ferroxamine; ferroxamine minus Fe(3); fructoselysine; L-Fucose; fusidic acid; D-Glucose 1-phosphate; sn-Glycero-3-phosphocholine; sn-Glycero-3-phosphoethanolamine; Glycerophosphoglycerol; sn-Glycero-3-phospho-1-inositol; Glycerophosphoserine; beta D-Galactose; alpha-D-Galactose 1-phosphate; D-Galactarate; D-Galactonate; L-Galactonate; D-Glucosamine 6-phosphate; GDP; D-Glucuronate 1-phosphate; L-Glutamine; L-Glutamate; D-Glyceraldehyde; (R)-Glycerate; Glycerol 2-phosphate; GMP; hepta-acylated core oligosaccharide lipid A (E. coli); hepta-acylated KDO(2)-lipid (A); Hexadecenoate (n-C16:1); L-Histidine; L-Homoserine; Hexanoate (n-C6:0); L-Idonate; L-Isoleucine; IMP; KDO(2)-lipid IV(A); D-Lactate; L-Lactate; L-Leucine; KDO(2)-lipid (A); cold adapted KDO(2)-lipid (A); Lipoate; L-Lysine; L-Lyxose; D-Malate; L-Malate; Maltopentaose; Maltotetraose; 2(alpha-D-Mannosyl)-D-glycerate; D-Methionine; L-Methionine; L-methionine-R-sulfoxide; L-Methionine Sulfoxide; minocycline; myo-Inositol hexakisphosphate; S-Methyl-L-methionine; novobiocin; (O16 antigen)x4 core oligosaccharide lipid A; Superoxide anion; octanoate (n-C8:0); Phenylacetaldehyde; L-Phenylalanine; (R)-Pantothenate; L-Proline; L-Prolinylglycine; psicoselysine; O-Phospho-L-serine; Quinate; alpha-D-Ribose 5-phosphate; rifampin; D-Ribose; D-Sorbitol; D-Serine; L-Serine; sulfur dioxide; D-tartrate; L-tartrate; Thiocyanate; L-Threonine; L-Threonine O-3-phosphate.

Boundary reactions, extracellular space, leaves the system: L-Tryptophan; tetradecenoate (n-C14:1); tetracycline; L-Tyrosine; Phosphotyrosine; UDP-N-acetyl-D-glucosamine; UDP-N-acetyl-D-galactosamine; UDPglucose; UDPgalactose; UDP-D-glucuronate; UMP; L-Valine; Xanthosine 5'-phosphate; D-Xylose; L-Xylulose; Ferrioxamine-B; tricarballylate; Trithionate; 4-Hydroxy-L-threonine; Ferrioxamine-E-fe; Ferrioxamine-E; Phosphoenolpyruvate; 2-3-dihydroxybenzoylserine trimer; Salmochelin-S4; D-Tagatose; Salmochelin-S2-Fe-III; L-Cystine; 2-3-dihydroxybenzoylserine trimer-Fe-III; Ferrioxamine-B-fe; Salmochelin-S4-Fe-III; D-Glycerate-2-phosphate; Formamide; Membrane LPS mixture; Salmochelin-SX; 2-Aminoethylphosphonate; Isocitrate; O-antigen-x20-core-oligosaccharide-lipid-A; residual-atoms-of-reaction-DMBZIDSYN; Salmochelin-S2; N-Ribosylnicotinamide; Aminoimidazole-riboside; 1-deoxy-D-xylulose; 3-Phospho-D-glycerate; Undecaprenyl diphosphate galactose-rhamnose-mannose-abequose; Ferrioxamine-G-fe; Undecaprenyl diphosphate galactose-rhamnose-mannose-abequose-acetyl; L-gulonate; Ferrioxamine-G; Ribitol; D-Arabitol; Iron; KO-KDO-LIPID A; 3 Hydroxyphenylacetic acid; O6 antigen x4 core oligosaccharide lipid A; 3 Nitrotyramine; 6 Aminopenicillanic acid; 4 Hydroxyphenylacetic acid; Penicillin G; D-Arabinose; 4-Hydroxyphenylacetate.

Boundary reactions, extracellular space, both ways: D-Glucose; selenite; tungstate.

Boundary reactions, extracellular space, closed by default: Chitobiose.

Boundary reactions, periplasm, leaves the system: 2 3 2'3' Tetrakis beta hydroxymyristoyl D glucosaminyl 1 6 beta D glucosamine 1 4' bisphosphate.